AGORA2 Streptococcus pneumoniae G54: Vitamin B2 metabolism
Organism: Streptococcus pneumoniae G54
12 reactions and 10 genes.

reaction | equation | compartment | EC | gene rule | PMID
3,4-Dihydroxy-2-butanone-4-phosphate synthase | D-ribulose 5-phosphate(2-) → 3,4-dihydroxy-2-butanone 4-phosphate + Formate + H+ | cytosol | 4.1.99.12 | 512566.5.175_6.peg | -
riboflavin synthase | 4-(1-D-Ribitylamino)-5-aminouracil + 3,4-dihydroxy-2-butanone 4-phosphate → 6,7-Dimethyl-8-(1-D-ribityl)lumazine + 2 H2O + phosphate | cytosol | 2.5.1.9 | 512566.5.174_8.peg | -
riboflavin synthase | 2 6,7-Dimethyl-8-(1-D-ribityl)lumazine → 4-(1-D-Ribitylamino)-5-aminouracil + Riboflavin | cytosol | 2.5.1.9 | 512566.5.176_10.peg | -
Riboflavin Kinase | ATP + Riboflavin → ADP + FMN + H+ | cytosol | 2.7.1.26 | 512566.5.1083_17_19.peg | -
FMN Adenylyltransferase | ATP + FMN + H+ → FAD + Diphosphate | cytosol | 2.7.7.2 | 512566.5.1083_17_19.peg | -
Ferroxidase | 4 Fe2+ + 4 H+ + O2 → 4 Fe3+ + 2 H2O | cytosol | 1.16.3.1 | g.1878.peg.888 | -
GTP cyclohydrolase II | GTP + 3 H2O → 2,5-Diamino-6-hydroxy-4-(5-phosphoribosylamino)-pyrimidine + Formate + 2 H+ + Diphosphate | cytosol | 3.5.4.25 | 512566.5.175_6.peg | -
diaminohydroxyphosphoribosylaminopyrimidine deaminase | 2,5-Diamino-6-hydroxy-4-(5-phosphoribosylamino)-pyrimidine + H2O + H+ → 5-Amino-6-(5-phosphoribosylamino)uracil + Ammonium | cytosol | 3.5.4.26 | g.1878.peg.711 and g.1878.peg.711 | -
5-amino-6-(5-phosphoribosylamino)uracil reductase | 5-Amino-6-(5-phosphoribosylamino)uracil + H+ + NADPH → 5-Amino-6-(5-phosphoribitylamino)uracil + NADP+ | cytosol | 1.1.1.193 | 512566.5.177_2_5.peg | -
GTP cyclohydrolase II (25drapp) | GTP + 3 H2O → 2,5-Diamino-6-(ribosylamino)-4-(3H)-pyrimidinone 5-phosphate + Formate + 2 H+ + Diphosphate | cytosol | 3.5.4.25 | 512566.5.peg.175 | -
diaminohydroxyphosphoribosylaminopryrimidine deaminase (25drapp) | 2,5-Diamino-6-(ribosylamino)-4-(3H)-pyrimidinone 5-phosphate + H2O + H+ → 5-Amino-6-(5-phosphoribosylamino)uracil + Ammonium | cytosol | 3.5.4.26 | 512566.5.177_2_5.peg | -
GTP diphosphokinase | ATP + GTP → AMP + Guanosine 3-diphosphate 5-triphosphate + H+ | cytosol | 2.7.6.5 | g.1878.peg.704 or g.1878.peg.622 | -

Genes: 512566.5.177_2_5.peg, 512566.5.175_6.peg, g.1878.peg.711, g.1878.peg.888, 512566.5.1083_17_19.peg, 512566.5.peg.175, g.1878.peg.704, g.1878.peg.622, 512566.5.174_8.peg, 512566.5.176_10.peg